One subsystem of phaeogem Phytophthora infestans, a genome-scale metabolic model of Phytophthora infestans: 4 reactions and 3 genes.

reaction | equation | compartment | EC | gene rule | PMID
RXN-11680 | a [glycerolipid]-linoleate + dioxygen + 2 a ferrocytochrome b5 + 2 H+ -> a [glycerolipid]-γ-linolenate + 2 a ferricytochrome b5 + 2 H2O | cytosol | - | (PITG_05127T0) or (PITG_04850T0 and PITG_21359T0) | -
RXN-11681 | a [glycerolipid]-γ-linolenate + dioxygen + 2 a ferrocytochrome b5 + 2 H+ -> a [glycerolipid]-((9Z,12Z)-octadecadien-6-ynoate + 2 H2O + 2 a ferricytochrome b5 | cytosol | - | (PITG_05127T0) or (PITG_04850T0 and PITG_21359T0) | -
α-linolenate Δ6-desaturase | a [glycerolipid]-α-linolenate + dioxygen + 2 a ferrocytochrome b5 + 2 H+ -> a [glycerolipid]-stearidonate + 2 a ferricytochrome b5 + 2 H2O | cytosol | - | (PITG_05127T0) or (PITG_04850T0 and PITG_21359T0) | -
RXN-11682 | a [glycerolipid]-stearidonate + 2 a ferrocytochrome b5 + dioxygen + 2 H+ -> a [glycerolipid]-dicranin + 2 a ferricytochrome b5 + 2 H2O | cytosol | - | (PITG_05127T0) or (PITG_04850T0 and PITG_21359T0) | -

Genes: PITG_05127T0, PITG_04850T0, PITG_21359T0

Subsystem: dicranin biosynthesis